One subsystem of Path2Models BMID000000140288, a genome-scale metabolic model of Mesorhizobium sp. (strain BNC1): 1 reaction and 4 genes.
The model assigns no subsystems; reactions are grouped by the KEGG pathway of their KEGG reaction, so a group may be only a fragment of its pathway. Arrows are two-way because the pipeline did not curate directions.

- H(+) + malonyl-CoA(5-) + ADP + phosphate ⇌ acetyl-CoA(4-) + ATP + bicarbonate in the intracellular. Acetyl-CoA:carbon-dioxide ligase (ADP-forming) (EC 6.4.1.2), encoded by Meso_0663 or Meso_1715 or Meso_1716 or Meso_3061.

Genes: Meso_0663, Meso_1715, Meso_1716, Meso_3061

Subsystem: Aflatoxin biosynthesis